AGORA2 Enterococcus faecium Aus0004: Glutathione metabolism
Organism: Enterococcus faecium Aus0004
8 reactions and 12 genes.

1. Alanyl Aminopeptidase (Cys-Gly) (AMPTASECG), EC 3.4.11.1, 3.4.11.2, 3.4.11.23, 3.4.13.-, 3.4.13.18
   L-cysteinylglycine + H2O -> L-cysteine + Glycine  (cytosol)
   Genes: EFAU004_RS07040 or EFAU004_RS03715 or EFAU004_RS11295

2. Gamma-Glutamylcysteine Synthetase (GLUCYS), EC 6.3.2.2
   ATP + L-cysteine + L-glutamate -> ADP + gamma-L-Glutamyl-L-cysteine + H+ + phosphate  (cytosol)
   Genes: EFAU004_RS00705

3. Glutathione Synthetase (GTHS), EC 6.3.2.3
   ATP + gamma-L-Glutamyl-L-cysteine + Glycine -> ADP + Reduced glutathione + H+ + phosphate  (cytosol)
   Genes: EFAU004_RS00705

4. glutathione:NADP+ oxidoreductase (CoA-acylating) (GLTNOR)
   CoA + Reduced glutathione + NADP+ <-> CoA-glutathione + NADPH  (cytosol)
   Genes: EFAU004_RS01910 or E6A31_RS09565 [WP_002287759.1] or EFAU004_RS10960 or E6A31_RS01620 [WP_002294648.1]

5. Glutathione: 15-HPETE oxidoreductase (GOR)
   15(S)-HPETE(1-) + 2 Reduced glutathione <-> Oxidized glutathione + H2O + (15S)-15-Hydroxy-5,8,11-cis-13-trans-eicosatetraenoate  (cytosol)
   Genes: E6A31_RS02015 [WP_002289440.1]

6. glutathione disulfide reductase (GTHRD), EC 1.8.1.7
   2 Reduced glutathione + NADP+ <-> Oxidized glutathione + H+ + NADPH  (cytosol)
   Genes: EFAU004_RS14275 or E6A31_RS05395 [WP_002289757.1]

7. Glutathione Peroxidase (GTHP), EC 1.11.1.9
   2 Reduced glutathione + Hydrogen peroxide -> Oxidized glutathione + 2 H2O  (cytosol)
   Genes: E6A31_RS02015 [WP_002289440.1] or E6A31_RS02015 [WP_002289440.1]

8. trypanothione:hydroperoxide oxidoreductase (TPTHOR)
   N1,N8-Bis(glutathionyl)spermidine + Hydroperoxide <-> H2O + ROH + Trypanothione disulfide  (cytosol)
   Genes: ahpC [WP_002288178.1]

Genes: EFAU004_RS07040, EFAU004_RS03715, EFAU004_RS11295, EFAU004_RS01910, E6A31_RS09565, EFAU004_RS10960, E6A31_RS01620, EFAU004_RS00705, E6A31_RS02015, EFAU004_RS14275, E6A31_RS05395, ahpC